One subsystem of AGORA2 Escherichia coli O104 H4 str Ec11 9941, a genome-scale metabolic model of Escherichia coli O104 H4 str Ec11 9941, version 2.01: 4 reactions and 5 genes.

- 4-hydroxybenzoate + H+ <=> CO2 + Phenol in the cytosol. 4 hydroxybenzoate carboxy lyase phenol forming, encoded by AK817_RS13390.
- 4-nitrophenyl phosphate(2-) + H2O => H+ + phosphate + 4-Hydroxynitrobenzene, p-Nitrophenol in the cytosol. 4-Nitrophenyl phosphate phosphohydrolase (EC 3.1.3.1, 3.1.3.2, 3.1.3.41), encoded by WP_001351506.1 or AK817_RS17110.
- anthranilate + ATP <=> N-Adenylylanthranilate + Diphosphate in the cytosol. ATP:anthranilate N-adenylyltransferase, encoded by AK817_RS15895.
- Benzamide + H2O => benzoate + Ammonium in the cytosol. Acylamide aminohydrolase (EC 3.5.1.4), encoded by AK817_RS16305.

Genes: AK817_RS13390, WP_001351506.1, AK817_RS17110, AK817_RS15895, AK817_RS16305

Subsystem: Aminobenzoate degradation